132 (SBRG/bigg_models): Transport Outer Membrane Porin
Organism: an organism or community that the file does not name
18 reactions and 3 genes.

reaction | equation | compartment | EC | gene rule | PMID
Deoxyribose transport via diffusion extracellular to periplasm | 2-Deoxy-D-ribose [extracellular] ⇌ 2-Deoxy-D-ribose [periplasm] | several | - | ECED1_0275 or ECED1_2681 | -
3 Phospho D glycerate transport via diffusion extracellular to periplasm | 3-Phospho-D-glycerate [extracellular] ⇌ 3-Phospho-D-glycerate [periplasm] | several | - | ECED1_0275 or ECED1_2681 | -
Salmochelin SX via diffusion extracellular to periplasm | Salmochelin-SX [extracellular] ⇌ Salmochelin-SX [periplasm] | several | - | ECED1_0275 or ECED1_2681 | -
Citrate transport via diffusion extracellular to periplasm | Isocitrate [extracellular] ⇌ Isocitrate [periplasm] | several | - | ECED1_0275 or ECED1_2681 | -
L cystine transport via diffusion extracellular to periplasm | L-Cystine [extracellular] ⇌ L-Cystine [periplasm] | several | - | ECED1_0275 or ECED1_2681 | -
Oxaloacetate transport via diffusion extracellular to periplasm | Oxaloacetate [extracellular] ⇌ Oxaloacetate [periplasm] | several | 5.3.2.2 | ECED1_0275 or ECED1_2681 | -
Tetrathionate transport via diffusion extracellular to periplasm | Tetrathionate [extracellular] ⇌ Tetrathionate [periplasm] | several | - | ECED1_0275 or ECED1_2681 | -
D Tagatose transport via diffusion extracellular to periplasm | D-Tagatose [extracellular] ⇌ D-Tagatose [periplasm] | several | - | ECED1_0275 or ECED1_2681 | -
Cisaconitat transport via diffusion extracellular to periplasm | cis-Aconitate [extracellular] ⇌ cis-Aconitate [periplasm] | several | - | ECED1_0275 or ECED1_2681 | -
Aminoimidazole riboside transport via diffusion extracellular to periplasm | Aminoimidazole-riboside [extracellular] ⇌ Aminoimidazole-riboside [periplasm] | several | - | ECED1_0275 or ECED1_2681 | -
AEP transport via diffusion extracellular to periplasm | 2-Aminoethylphosphonate [extracellular] ⇌ 2-Aminoethylphosphonate [periplasm] | several | - | ECED1_0275 or ECED1_2681 | -
D Glycerate 2 phosphate transport via diffusion extracellular to periplasm | D-Glycerate-2-phosphate [extracellular] ⇌ D-Glycerate-2-phosphate [periplasm] | several | - | ECED1_0275 or ECED1_2681 | -
Formamide transport via diffusion extracellular to periplasm | Formamide [extracellular] ⇌ Formamide [periplasm] | several | - | ECED1_0275 or ECED1_2681 | -
Cellobiose transport transport via diffusion extracellular to periplasm | cellobiose [extracellular] ⇌ Cellobiose [periplasm] | several | - | ECED1_0275 or ECED1_0959 or ECED1_2681 | -
Raffinose transport transport via diffusion extracellular to periplasm | Raffinose [extracellular] ⇌ Raffinose [periplasm] | several | - | ECED1_0275 or ECED1_0959 or ECED1_2681 | -
3 hydroxyphenylacetic acid transport via diffusion extracellular to periplasm | 3 Hydroxyphenylacetic acid [extracellular] ⇌ 3 Hydroxyphenylacetic acid [periplasm] | several | - | ECED1_0275 or ECED1_0959 or ECED1_2681 | -
D Galactosamine transport transport via diffusion extracellular to periplasm | D Galactosamine [extracellular] ⇌ D Galactosamine [periplasm] | several | - | ECED1_0275 or ECED1_0959 or ECED1_2681 | -
Salicin transport transport via diffusion extracellular to periplasm | Salicin [extracellular] ⇌ Salicin [periplasm] | several | - | ECED1_0275 or ECED1_0959 or ECED1_2681 | -